Generated by homology with MetaCyc database (JunGeng/Microbiota-D3): superpathway of fermentation (Chlamydomonas reinhardtii)
Organism: an organism or community that the file does not name
3 reactions and 3 genes.

1. acetate kinase, EC 2.7.2.1
   acetate + ATP <=> acetyl phosphate + ADP  (system)
   Genes: WP_012742347.1

2. phosphate acetyltransferase;phosphotransacetylase, EC 2.3.1.8
   acetyl-CoA + phosphate <=> acetyl phosphate + CoA  (system)
   Genes: WP_012742297.1

3. pyruvate formate-lyase;pyruvate formate lyase, EC 2.3.1.54
   acetyl-CoA + formate <=> CoA + pyruvate  (system)
   Genes: WP_012741377.1